Organism: Bos taurus
Category: Metabolic

Reactions and transport
1. NADH + Dihydroxyacetone phosphate + Hydrogen Ion => NAD + Glycerol 3-phosphate; catalysed by Glycerol-3-phosphate dehydrogenase [NAD(+)], cytoplasmic (GPD1)
2. alpha-Linolenoyl-CoA + Glycerol 3-phosphate => Coenzyme A + LPA(18:3(9Z,12Z,15Z)/0:0); catalysed by Dihydroxyacetone phosphate acyltransferase (GNPAT)
3. Transport: LPA(18:3(9Z,12Z,15Z)/0:0) [Mitochondrial Outer Membrane] => LPA(18:3(9Z,12Z,15Z)/0:0) [Endoplasmic Reticulum Membrane]
4. alpha-Linolenoyl-CoA + LPA(18:3(9Z,12Z,15Z)/0:0) => Coenzyme A + PA(18:3(9Z,12Z,15Z)/18:3(9Z,12Z,15Z)); catalysed by 1-acyl-sn-glycerol-3-phosphate acyltransferase alpha (AGPAT1)
5. Water + PA(18:3(9Z,12Z,15Z)/18:3(9Z,12Z,15Z)) => DG(18:3(9Z,12Z,15Z)/18:3(9Z,12Z,15Z)/0:0) + Phosphate; catalysed by Lipin 1 (LPIN1)
6. Meadoyl-CoA + DG(18:3(9Z,12Z,15Z)/18:3(9Z,12Z,15Z)/0:0) => Coenzyme A + TG(18:3(9Z,12Z,15Z)/18:3(9Z,12Z,15Z)/20:3(5Z,8Z,11Z)); catalysed by Diacylglycerol O-acyltransferase 1 (DGAT1)

Linked pathways
Glycolysis via Dihydroxyacetone phosphate

Proteins
Glycerol-3-phosphate dehydrogenase [NAD(+)], cytoplasmic (GPD1, Q5EA88); Dihydroxyacetone phosphate acyltransferase (GNPAT, A4IF87); Lipin 1 (LPIN1, E1BPE8); Diacylglycerol O-acyltransferase 1 (DGAT1, Q8MK44); 1-acyl-sn-glycerol-3-phosphate acyltransferase alpha (AGPAT1, Q95JH2)

Metabolites
Coenzyme A; DG(18:3(9Z,12Z,15Z)/18:3(9Z,12Z,15Z)/0:0); Dihydroxyacetone phosphate; Glycerol 3-phosphate; Hydrogen Ion; LPA(18:3(9Z,12Z,15Z)/0:0); Meadoyl-CoA; NAD; NADH; PA(18:3(9Z,12Z,15Z)/18:3(9Z,12Z,15Z)); Phosphate; TG(18:3(9Z,12Z,15Z)/18:3(9Z,12Z,15Z)/20:3(5Z,8Z,11Z)); Water; alpha-Linolenoyl-CoA

Summary
A triglyceride (TG, triacylglycerol, TAG, or triacylglyceride) is an ester derived from glycerol and three fatty acids. Triglycerides are the main constituents of body fat in humans and other animals, as well as vegetable fat. They are also present in the blood to enable the bidirectional transference of adipose fat and blood glucose from the liver, and are a major component of human skin oils (Wikipedia). De novo biosynthesis of triglycerides is also known as the phosphatidic acid pathway, and it is mainly associated with the liver and adipose tissue. All membrane-localized enzymes are coloured dark green in the image. First, dihydroxyacetone phosphate (or glycerone phosphate) from glycolysis is used by the cytosolic enzyme glycerol-3-phosphate dehydrogenase [NAD(+)] to synthesize sn-glycerol 3-phosphate. Second, the mitochondrial outer membrane enzyme glycerol-3-phosphate acyltransferase esterifies an acyl-group to the sn-1 position of sn-glycerol 3-phosphate to form 1-acyl-sn-glycerol 3-phosphate (lysophosphatidic acid or LPA). The next three steps are localized to the endoplasmic reticulum membrane. The enzyme 1-acyl-sn-glycerol-3-phosphate acyltransferase converts LPA into phosphatidic acid (1,2-diacyl-sn-glycerol 3-phosphate) by esterifying an acyl-group to the sn-2 position of the glycerol backbone. Next, magnesium-dependent phosphatidate phosphatase catalyzes the conversion of phosphatidic acid into diacylglycerol. Last, the enzyme diacylglycerol O-acyltransferase synthesizes triacylglycerol from diacylglycerol and a fatty acyl-CoA.

References
PMID 8944226

Pathway: De Novo Triacylglycerol Biosynthesis TG(18:3(9Z,12Z,15Z)/18:3(9Z,12Z,15Z)/20:3(5Z,8Z,11Z)) (SMP0075826, PW076842)